filtered-Reactions.tbl (DriesClose/Validation-PaRMMoSaHN): petroselinate biosynthesis
Organism: an organism or community that the file does not name
7 reactions and 3 genes.

1. Octanoyl-[acyl-carrier protein]:malonyl-[acyl-carrier-protein] C-acyltransferase (decarboxylating) (rxn05343_c0), EC 2.3.1.180
   H+ + Octanoyl-ACP + Malonyl-acyl-carrierprotein- => CO2 + 3-oxodecanoyl-acp + ACP  (cytosol)
   Genes: KDHFCO_09245 or KDHFCO_09265 or KDHFCO_09475
   KEGG R04960; MetaNetX MNXR109251

2. Tetradecanoyl-[acyl-carrier protein]:malonyl-[acyl-carrier-protein] C-acyltransferase (decarboxylating) (rxn05344_c0), EC 2.3.1.180
   H+ + Myristoyl-ACP + Malonyl-acyl-carrierprotein- => CO2 + 3-oxohexadecanoyl-acp + ACP  (cytosol)
   Genes: KDHFCO_09245 or KDHFCO_09265 or KDHFCO_09475
   KEGG R04968; MetaNetX MNXR109257

3. dodecanoyl-[acyl-carrier-protein]:malonyl-[acyl-carrier-protein] C-acyltransferase (decarboxylating) (rxn05345_c0), EC 2.3.1.180
   H+ + Dodecanoyl-ACP + Malonyl-acyl-carrierprotein- => CO2 + 3-oxotetradecanoyl-acp + ACP  (cytosol)
   Genes: KDHFCO_09245 or KDHFCO_09265 or KDHFCO_09475
   KEGG R04726; MetaNetX MNXR109082

4. butyryl-[acyl-carrier protein]:malonyl-[acyl-carrier-protein] C-acyltransferase (decarboxylating) (rxn05346_c0), EC 2.3.1.180
   H+ + Butyryl-ACP + Malonyl-acyl-carrierprotein- => CO2 + 3-Oxohexanoyl-[acp] + ACP  (cytosol)
   Genes: KDHFCO_09245 or KDHFCO_09265 or KDHFCO_09475
   KEGG R04952; MetaNetX MNXR109245

5. Acyl-[acyl-carrier-protein]:malonyl-[acyl-carrier-protein] C-acyltransferase (decarboxylating) (rxn05347_c0), EC 2.3.1.180
   H+ + Malonyl-acyl-carrierprotein- + Acetyl-ACP => CO2 + Acetoacetyl-ACP + ACP  (cytosol)
   Genes: KDHFCO_09245 or KDHFCO_09265 or KDHFCO_09475
   KEGG R04355; MetaNetX MNXR100912

6. Decanoyl-[acyl-carrier protein]:malonyl-[acyl-carrier-protein] C-acyltransferase (decarboxylating) (rxn05348_c0), EC 2.3.1.180
   H+ + Decanoyl-ACP + Malonyl-acyl-carrierprotein- => CO2 + 3-oxododecanoyl-acp + ACP  (cytosol)
   Genes: KDHFCO_09245 or KDHFCO_09265 or KDHFCO_09475
   KEGG R04963; MetaNetX MNXR109254

7. hexanoyl-[acyl-carrier protein]:malonyl-[acyl-carrier-protein] C-acyltransferase (decarboxylating) (rxn05350_c0), EC 2.3.1.180
   H+ + Hexanoyl-ACP + Malonyl-acyl-carrierprotein- => CO2 + 3-oxooctanoyl-acp + ACP  (cytosol)
   Genes: KDHFCO_09245 or KDHFCO_09265 or KDHFCO_09475
   KEGG R04957; MetaNetX MNXR109248